De Novo Triacylglycerol Biosynthesis TG(i-21:0/18:0/10:0) (SMP0040911, PW041815)

Organism: Homo sapiens
Category: Metabolic

Reactions:
1. NADH + Dihydroxyacetone phosphate + Hydrogen Ion => NAD + Glycerol 3-phosphate; catalysed by Glycerol-3-phosphate dehydrogenase [NAD(+)], cytoplasmic (GPD1)
2. Isoheneicosanoyl-CoA + Glycerol 3-phosphate => Coenzyme A + LPA(i-21:0/0:0); catalysed by Glycerol-3-phosphate acyltransferase 1, mitochondrial (GPAM)
3. Stearoyl-CoA + LPA(i-21:0/0:0) => Coenzyme A + PA(i-21:0/18:0); catalysed by 1-acyl-sn-glycerol-3-phosphate acyltransferase alpha (AGPAT1)
4. Water + PA(i-21:0/18:0) => DG(i-21:0/18:0/0:0) + Phosphate; catalysed by Phosphatidate phosphatase LPIN1 (LPIN1)
5. DG(i-21:0/18:0/0:0) + Decanoyl-CoA => Coenzyme A + TG(i-21:0/18:0/10:0); catalysed by Diacylglycerol O-acyltransferase 1 (DGAT1)

Linked pathways:
Glycolysis via Dihydroxyacetone phosphate

Proteins:
Glycerol-3-phosphate acyltransferase 1, mitochondrial (GPAM, Q9HCL2); Glycerol-3-phosphate dehydrogenase [NAD(+)], cytoplasmic (GPD1, P21695); 1-acyl-sn-glycerol-3-phosphate acyltransferase alpha (AGPAT1, Q99943); Diacylglycerol O-acyltransferase 1 (DGAT1, O75907); Phosphatidate phosphatase LPIN1 (LPIN1, Q14693)

Metabolites:
Coenzyme A; DG(i-21:0/18:0/0:0); Decanoyl-CoA; Dihydroxyacetone phosphate; Glycerol 3-phosphate; Hydrogen Ion; Isoheneicosanoyl-CoA; LPA(i-21:0/0:0); NAD; NADH; PA(i-21:0/18:0); Phosphate; Stearoyl-CoA; TG(i-21:0/18:0/10:0); Water

Summary:
A triglyceride (TG, triacylglycerol, TAG, or triacylglyceride) is an ester derived from glycerol and three fatty acids. Triglycerides are the main constituents of body fat in humans and other animals, as well as vegetable fat. They are also present in the blood to enable the bidirectional transference of adipose fat and blood glucose from the liver, and are a major component of human skin oils. (Wikipedia) De novo biosynthesis of triglycerides is also known as the phosphatidic acid pathway, and it is mainly associated with the liver and adipose tissue. All membrane-localized enzymes are coloured dark green in the image. First, dihydroxyacetone phosphate (or glycerone phosphate) from glycolysis is used by the cytosolic enzyme glycerol-3-phosphate dehydrogenase [NAD(+)] to synthesize sn-glycerol 3-phosphate. Second, the mitochondrial outer membrane enzyme glycerol-3-phosphate acyltransferase esterifies an acyl-group to the sn-1 position of sn-glycerol 3-phosphate to form 1-acyl-sn-glycerol 3-phosphate (lysophosphatidic acid or LPA). The next three steps are localized to the endoplasmic reticulum membrane. The enzyme 1-acyl-sn-glycerol-3-phosphate acyltransferase converts LPA into phosphatidic acid (1,2-diacyl-sn-glycerol 3-phosphate) by esterifying an acyl-group to the sn-2 position of the glycerol backbone. Next, magnesium-dependent phosphatidate phosphatase catalyzes the conversion of phosphatidic acid into diacylglycerol. Last, the enzyme diacylglycerol O-acyltransferase synthesizes triacylglycerol from diacylglycerol and a fatty acyl-CoA.

References:
PMID 18238778, PMID 21873652, PMID 16214399, PMID 8944226, PMID 24549054, PMID 7772607, PMID 14702039, PMID 17974005